Biosynthesis of secondary metabolites - Mycoplasmoides pneumoniae FH
KEGG pathway mpj01110
Organism: Mycoplasmoides pneumoniae FH (Prokaryotes > Bacteria > Mycoplasmatota > Mycoplasmoides)
Projected from a reference pathway through KEGG orthologs, so not all of it need apply to this organism.
Class: Pathway map

Reactions:
L-Glutamate <=> L-Glutamyl-tRNA(Glu). tRNA(Glu) + L-Glutamate + ATP <=> L-Glutamyl-tRNA(Glu) + Diphosphate + AMP (R05578, EC 6.1.1.17, 6.1.1.24). Catalysed by glutamyl-tRNA synthetase: gltX (MPNE_0790).
Glycine <=> L-Serine. 5,10-Methylenetetrahydrofolate + Glycine + H2O <=> Tetrahydrofolate + L-Serine (R00945, EC 2.1.2.1). Catalysed by glycine hydroxymethyltransferase: glyA (MPNE_0678).
Glycine <=> Ammonia. Glycine + Tetrahydrofolate + NAD+ <=> 5,10-Methylenetetrahydrofolate + Ammonia + CO2 + NADH + H+ (R01221, EC 1.4.1.27). Catalysed by dihydrolipoyl dehydrogenase: lpdA (MPNE_0452).
Riboflavin <=> FMN. ATP + Riboflavin <=> ADP + FMN (R00549, EC 2.7.1.26). Catalysed by riboflavin kinase / FMN adenylyltransferase: ribF (MPNE_0187).
FMN <=> FAD. ATP + FMN <=> Diphosphate + FAD (R00161, EC 2.7.7.2). Catalysed by riboflavin kinase / FMN adenylyltransferase: ribF.
D-Mannose 6-phosphate <=> D-Mannose 1-phosphate (R01818, EC 5.4.2.8). Catalysed by phosphomannomutase: MPNE_0077.
Anthraniloyl-CoA <=> 2-Methylquinolin-4-ol. Anthraniloyl-CoA + 2 Malonyl-CoA <=> 2-Methylquinolin-4-ol + 3 CO2 + 3 CoA (R12049, EC 2.3.1.-). Catalysed by acyl carrier protein: MPNE_0475.
L-Methionine <=> S-Adenosyl-L-methionine. Orthophosphate + Diphosphate + S-Adenosyl-L-methionine <=> ATP + L-Methionine + H2O (R00177, EC 2.5.1.6). Catalysed by S-adenosylmethionine synthetase: metK (MPNE_0069).
Pyruvate <=> Phosphoenolpyruvate. ATP + Pyruvate <=> ADP + Phosphoenolpyruvate (R00200, EC 2.7.1.40). Catalysed by pyruvate kinase: pyk (MPNE_0345).
Pyruvate <=> Acetyl-CoA. Pyruvate + CoA + NAD+ <=> Acetyl-CoA + CO2 + NADH + H+ (R00209, EC 1.2.1.104). Catalysed by pyruvate dehydrogenase E1 component subunit alpha: pdhA (MPNE_0455); pyruvate dehydrogenase E1 component subunit beta: pdhB (MPNE_0454); dihydrolipoyl dehydrogenase: lpdA; pyruvate dehydrogenase E2 component (dihydrolipoyllysine-residue acetyltransferase): MPNE_0453.
2-Oxoglutarate <=> Succinyl-CoA. 2-Oxoglutarate + CoA + NAD+ <=> Succinyl-CoA + CO2 + NADH + H+ (R08549, EC 1.2.1.105). Catalysed by dihydrolipoyl dehydrogenase: lpdA.
3-Phospho-D-glycerate <=> 3-Phospho-D-glyceroyl phosphate. ATP + 3-Phospho-D-glycerate <=> ADP + 3-Phospho-D-glyceroyl phosphate (R01512, EC 2.7.2.3). Catalysed by phosphoglycerate kinase: pgk (MPNE_0502).
2-Phospho-D-glycerate <=> Phosphoenolpyruvate. 2-Phospho-D-glycerate <=> Phosphoenolpyruvate + H2O (R00658, EC 4.2.1.11). Catalysed by enolase 1/2/3: eno (MPNE_0707).
2-Phospho-D-glycerate <=> 3-Phospho-D-glycerate (R01518, EC 5.4.2.12). Catalysed by 2,3-bisphosphoglycerate-independent phosphoglycerate mutase: gpmI (MPNE_0733).
Ammonia <=> Carbamoyl phosphate. ATP + Ammonia + HCO3- <=> ADP + Carbamoyl phosphate + H2O (R00150, EC 2.7.2.2). Catalysed by carbamate kinase: MPNE_0357.
ATP + Glycerol <=> ADP + sn-Glycerol 3-phosphate (R00847, EC 2.7.1.30). Catalysed by glycerol kinase: glpK (MPNE_0055).
Phosphatidate <=> CDP-diacylglycerol. CTP + Phosphatidate <=> Diphosphate + CDP-diacylglycerol (R01799, EC 2.7.7.41). Catalysed by phosphatidate cytidylyltransferase: cdsA (MPNE_0742).
Phosphatidate <=> 1-Acyl-sn-glycerol 3-phosphate. Phosphatidate + CoA <=> 1-Acyl-sn-glycerol 3-phosphate + Acyl-CoA (R02241, EC 2.3.1.51). Catalysed by 1-acyl-sn-glycerol-3-phosphate acyltransferase: MPNE_0341.
sn-Glycerol 3-phosphate <=> Glycerone phosphate. sn-Glycerol 3-phosphate + FAD <=> Glycerone phosphate + FADH2 (R00848, EC 1.1.5.3). Catalysed by glycerol-3-phosphate dehydrogenase: MPNE_0056.
sn-Glycerol 3-phosphate <=> 1-Acyl-sn-glycerol 3-phosphate. Acyl phosphate + sn-Glycerol 3-phosphate <=> 1-Acyl-sn-glycerol 3-phosphate + Orthophosphate (R12241, EC 2.3.1.275). Catalysed by acyl phosphate:glycerol-3-phosphate acyltransferase: plsY (MPNE_0405).
D-Ribulose 5-phosphate <=> D-Xylulose 5-phosphate (R01529, EC 5.1.3.1). Catalysed by ribulose-phosphate 3-epimerase: MPNE_0283.
D-Fructose 6-phosphate <=> D-Fructose 1,6-bisphosphate. ATP + D-Fructose 6-phosphate <=> ADP + D-Fructose 1,6-bisphosphate (R00756, EC 2.7.1.11). Catalysed by 6-phosphofructokinase 1: MPNE_0344.
D-Fructose 1,6-bisphosphate <=> Glycerone phosphate + D-Glyceraldehyde 3-phosphate (R01068, EC 4.1.2.13). Catalysed by fructose-bisphosphate aldolase, class II: fba (MPNE_0028).
D-Glyceraldehyde 3-phosphate <=> Glycerone phosphate (R01015, EC 5.3.1.1). Catalysed by triosephosphate isomerase (TIM): tpiA (MPNE_0734).
D-Glyceraldehyde 3-phosphate <=> 3-Phospho-D-glyceroyl phosphate. D-Glyceraldehyde 3-phosphate + Orthophosphate + NAD+ <=> 3-Phospho-D-glyceroyl phosphate + NADH + H+ (R01061, EC 1.2.1.12). Catalysed by glyceraldehyde 3-phosphate dehydrogenase (phosphorylating): gap (MPNE_0503).
D-Glyceraldehyde 3-phosphate + D-Fructose 6-phosphate <=> D-Erythrose 4-phosphate + D-Xylulose 5-phosphate. D-Fructose 6-phosphate + D-Glyceraldehyde 3-phosphate <=> D-Erythrose 4-phosphate + D-Xylulose 5-phosphate (R01067, EC 2.2.1.1). Catalysed by transketolase: tkt (MPNE_0093).
D-Glyceraldehyde 3-phosphate + Sedoheptulose 7-phosphate <=> D-Xylulose 5-phosphate + D-Ribose 5-phosphate. Sedoheptulose 7-phosphate + D-Glyceraldehyde 3-phosphate <=> D-Ribose 5-phosphate + D-Xylulose 5-phosphate (R01641, EC 2.2.1.1). Catalysed by transketolase: tkt.
D-Ribose 5-phosphate <=> 5-Phospho-alpha-D-ribose 1-diphosphate. ATP + D-Ribose 5-phosphate <=> AMP + 5-Phospho-alpha-D-ribose 1-diphosphate (R01049, EC 2.7.6.1). Catalysed by ribose-phosphate pyrophosphokinase: prs (MPNE_0082).
D-Ribose 5-phosphate <=> D-Ribulose 5-phosphate (R01056, EC 5.3.1.6). Catalysed by ribose 5-phosphate isomerase B: rpiB (MPNE_0696).
2-Oxoadipate <=> Glutaryl-CoA. 2-Oxoadipate + CoA + NAD+ <=> Glutaryl-CoA + CO2 + NADH + H+ (R01933, EC 1.2.1.-). Catalysed by dihydrolipoyl dehydrogenase: lpdA.
L-Arginine <=> L-Citrulline. L-Arginine + H2O <=> L-Citrulline + Ammonia (R00552, EC 3.5.3.6). Catalysed by arginine deiminase: MPNE_0660.
alpha-D-Glucose 6-phosphate <=> beta-D-Glucose 6-phosphate (R02739, EC 5.3.1.9). Catalysed by glucose-6-phosphate isomerase: pgi (MPNE_0282).
alpha-D-Glucose 6-phosphate <=> beta-D-Fructose 6-phosphate (R02740, EC 5.3.1.9). Catalysed by glucose-6-phosphate isomerase: pgi.
alpha-D-Glucose 6-phosphate <=> D-Fructose 6-phosphate (R13199, EC 5.3.1.9). Catalysed by glucose-6-phosphate isomerase: pgi.
D-Glucose 6-phosphate <=> D-Fructose 6-phosphate (R00771, EC 5.3.1.9). Catalysed by glucose-6-phosphate isomerase: pgi.
Aminofructose 6-phosphate <=> Iminoerythrose 4-phosphate. Aminofructose 6-phosphate + D-Ribose 5-phosphate <=> Iminoerythrose 4-phosphate + Sedoheptulose 7-phosphate (R06590, EC 2.2.1.1). Catalysed by transketolase: tkt.
AMP <=> ADP. ATP + AMP <=> 2 ADP (R00127, EC 2.7.4.3). Catalysed by adenylate kinase: MPNE_0214.
Xanthosine 5'-phosphate <=> Xanthine. Xanthosine 5'-phosphate + Diphosphate <=> Xanthine + 5-Phospho-alpha-D-ribose 1-diphosphate (R02142, EC 2.4.2.8). Catalysed by hypoxanthine phosphoribosyltransferase: hpt (MPNE_0784).
Xanthosine <=> Xanthine. Xanthosine + Orthophosphate <=> Xanthine + alpha-D-Ribose 1-phosphate (R02297, EC 2.4.2.1). Catalysed by purine-nucleoside phosphorylase: deoD (MPNE_0072).
(S)-Lactate <=> Pyruvate. (S)-Lactate + NAD+ <=> Pyruvate + NADH + H+ (R00703, EC 1.1.1.27). Catalysed by L-lactate dehydrogenase: MPNE_0786.
Apo-[acyl-carrier protein] <=> Acyl-carrier protein. CoA + Apo-[acyl-carrier protein] <=> Adenosine 3',5'-bisphosphate + Acyl-carrier protein (R01625, EC 2.7.8.7). Catalysed by holo-[acyl-carrier protein] synthase: MPNE_0340.
UDP-glucose <=> D-Glucose 1-phosphate. UTP + D-Glucose 1-phosphate <=> Diphosphate + UDP-glucose (R00289, EC 2.7.7.9). Catalysed by UTP--glucose-1-phosphate uridylyltransferase: galU (MPNE_0777).
Enzyme N6-(dihydrolipoyl)lysine + NAD+ <=> Enzyme N6-(lipoyl)lysine + NADH + H+ (R07618, EC 1.8.1.4). Catalysed by dihydrolipoyl dehydrogenase: lpdA.

Other genes on the map:
plsX (MPNE_0643): fatty acid/phospholipid synthesis protein PlsX [K03621; EC 2.3.1.274]
